One subsystem of The Consensus Genome-Scale Metabolic Model of Yeast (hongzhonglu/digital_cell_course), a genome-scale metabolic model of Saccharomyces cerevisiae S288C: 24 reactions and 26 genes.

1. arginyl-tRNA synthetase, EC 6.1.1.19
   ATP + L-arginine + tRNA(Arg) => AMP + Arg-tRNA(Arg) + diphosphate  (cytoplasm)
   Genes: YDR341C

2. Asparaginyl-tRNA synthetase, EC 6.1.1.22
   ATP + L-asparagine + tRNA(Asn) => AMP + Asn-tRNA(Asn) + diphosphate  (cytoplasm)
   Genes: DED81
   Evidence: PMID 9605503

3. Aspartyl-tRNA synthetase, EC 6.1.1.12
   ATP + L-aspartate + tRNA(Asp) => AMP + Asp-tRNA(Asp) + diphosphate  (cytoplasm)
   Genes: DPS1
   Evidence: PMID 3902099

4. cysteinyl-tRNA synthetase, EC 6.1.1.16
   ATP + L-cysteine + tRNA(Cys) => AMP + Cys-tRNA(Cys) + diphosphate  (cytoplasm)
   Genes: CRS1
   Evidence: PMID 9523015

5. glutaminyl-tRNA synthetase, EC 6.1.1.18
   ATP + L-glutamine + tRNA(Gln) => AMP + diphosphate + Gln-tRNA(Gln)  (cytoplasm)
   Genes: GLN4
   Evidence: PMID 2991203

6. glutamyl-tRNA synthetase, EC 6.1.1.17
   ATP + L-glutamate + tRNA(Glu) => AMP + diphosphate + Glu-tRNA(Glu)  (cytoplasm)
   Genes: GUS1

7. histidyl-tRNA synthetase, EC 6.1.1.21
   ATP + L-histidine + tRNA(His) => AMP + diphosphate + His-tRNA(His)  (cytoplasm)
   Genes: HTS1
   Evidence: PMID 1459448

8. isoleucyl-tRNA synthetase, EC 6.1.1.5
   ATP + L-isoleucine + tRNA(Ile) => AMP + diphosphate + Ile-tRNA(Ile)  (cytoplasm)
   Genes: ILS1
   Evidence: PMID 7619074

9. leucyl-tRNA synthetase, EC 6.1.1.4
   ATP + L-leucine + tRNA(Leu) => AMP + diphosphate + Leu-tRNA(Leu)  (cytoplasm)
   Genes: CDC60
   Evidence: PMID 9742237

10. lysyl-tRNA synthetase, EC 6.1.1.6
   ATP + L-lysine + tRNA(Lys) => AMP + diphosphate + Lys-tRNA(Lys)  (cytoplasm)
   Genes: KRS1
   Evidence: PMID 2903861

11. methionyl-tRNA synthetase, EC 6.1.1.10
   ATP + L-methionine + tRNA(Met) => AMP + diphosphate + Met-tRNA(Met)  (cytoplasm)
   Genes: MES1
   Evidence: PMID 6304034

12. phenylalanyl-tRNA synthetase, EC 6.1.1.20
   ATP + L-phenylalanine + tRNA(Phe) => AMP + diphosphate + Phe-tRNA(Phe)  (cytoplasm)
   Genes: FRS2 and FRS1
   Evidence: PMID 3049607

13. phenylalanyl-tRNA synthetase, EC 6.1.1.20
   ATP + L-phenylalanine + tRNA(Phe) => AMP + diphosphate + Phe-tRNA(Phe)  (mitochondrion)
   Genes: MSF1
   Evidence: PMID 3029120

14. prolyl-tRNA synthetase, EC 6.1.1.15
   ATP + L-proline + tRNA(Pro) => AMP + diphosphate + Pro-tRNA(Pro)  (cytoplasm)
   Genes: YHR020W
   Note: model.S(601,719) curated (PR #222)

15. seryl-tRNA synthetase, EC 6.1.1.11
   ATP + L-serine + tRNA(Ser) => AMP + diphosphate + Ser-tRNA(Ser)  (cytoplasm)
   Genes: SES1 or DIA4
   Evidence: PMID 3031581

16. threonyl-tRNA synthetase, EC 6.1.1.3
   ATP + L-threonine + tRNA(Thr) => AMP + diphosphate + Thr-tRNA(Thr)  (cytoplasm)
   Genes: THS1
   Evidence: PMID 2995918

17. tryptophanyl-tRNA synthetase, EC 6.1.1.2
   ATP + L-tryptophan + tRNA(Trp) => AMP + diphosphate + Trp-tRNA(Trp)  (cytoplasm)
   Genes: WRS1
   Evidence: PMID 9046085

18. tryptophanyl-tRNA synthetase, EC 6.1.1.2
   ATP + L-tryptophan + tRNA(Trp) => AMP + diphosphate + Trp-tRNA(Trp)  (mitochondrion)
   Genes: MSW1
   Evidence: PMID 2999114

19. valyl-tRNA synthetase, EC 6.1.1.9
   ATP + L-valine + tRNA(Val) => AMP + diphosphate + Val-tRNA(Val)  (cytoplasm)
   Genes: VAS1
   Evidence: PMID 3294828

20. D-aminoacyl-tRNA deacylase (DTD) (EC 3.1.1.96) (D-tyrosyl-tRNA(Tyr) deacylase) (Gly-tRNA(Ala) deacylase) (EC 3.1.1.-)
   H2O + Glycyl-tRNA(Ala) <=> H+ + L-glycine + tRNA(Ala)  (cytoplasm)
   Genes: DTD1
   Note: added after new annotation (PR #142) | model.S(601,3584) curated (PR #222)

21. glycyl-tRNA synthetase, EC 6.1.1.14
   ATP + L-glycine + tRNA(Gly) => AMP + diphosphate + Gly-tRNA(Gly)  (cytoplasm)
   Genes: GRS1 or GRS2
   Evidence: PMID 10874035

22. alanyl-tRNA synthetase, EC 6.1.1.7
   ATP + L-alanine + tRNA(Ala) => Ala-tRNA(Ala) + AMP + diphosphate  (cytoplasm)
   Genes: ALA1
   Evidence: PMID 7761427

23. D-aminoacyl-tRNA deacylase (DTD) (EC 3.1.1.96) (D-tyrosyl-tRNA(Tyr) deacylase) (Gly-tRNA(Ala) deacylase) (EC 3.1.1.-)
   H2O + D-tyrosyl-tRNA(Tyr) <=> H+ + tRNA(Tyr) + D-tyrosine  (cytoplasm)
   Genes: DTD1
   Note: added after new annotation (PR #142)

24. tyrosyl-tRNA synthetase, EC 6.1.1.1
   ATP + L-tyrosine + tRNA(Tyr) => AMP + diphosphate + Tyr-tRNA(Tyr)  (cytoplasm)
   Genes: TYS1
   Evidence: PMID 8509419

Subsystem: tRNA metabolism